A KEGG organism pathway
Organism: Escherichia coli O104:H4 2009EL-2071 (EAEC) (Prokaryotes > Bacteria > Enterobacteria > Escherichia)
Derived from the reference map by orthology, which does not show that the pathway is active here.

[Reaction sequence 1]
1. L-Glutamate => L-Glutamyl-tRNA(Glu). tRNA(Glu) + L-Glutamate + ATP <=> L-Glutamyl-tRNA(Glu) + Diphosphate + AMP (R05578, EC 6.1.1.17). Catalysed by glutamyl-tRNA synthetase: gltX (O3O_18260).
2. L-Glutamyl-tRNA(Glu) => (S)-4-Amino-5-oxopentanoate. L-Glutamyl-tRNA(Glu) + NADPH + H+ <=> (S)-4-Amino-5-oxopentanoate + tRNA(Glu) + NADP+ (R04109, EC 1.2.1.70). Catalysed by glutamyl-tRNA reductase: hemA (O3O_11015).
3. (S)-4-Amino-5-oxopentanoate => 5-Aminolevulinate. 5-Aminolevulinate <=> (S)-4-Amino-5-oxopentanoate (R02272, EC 5.4.3.8). Catalysed by glutamate-1-semialdehyde 2,1-aminomutase: O3O_04590.
4. 5-Aminolevulinate => Porphobilinogen. 2 5-Aminolevulinate <=> Porphobilinogen + 2 H2O (R00036, EC 4.2.1.24). Catalysed by porphobilinogen synthase: O3O_05650.
5. Porphobilinogen => Hydroxymethylbilane. 4 Porphobilinogen + H2O <=> Hydroxymethylbilane + 4 Ammonia (R00084, EC 2.5.1.61). Catalysed by hydroxymethylbilane synthase: hemC (O3O_00485).
6. Hydroxymethylbilane => Uroporphyrinogen III. Hydroxymethylbilane <=> Uroporphyrinogen III + H2O (R03165, EC 4.2.1.75). Catalysed by uroporphyrinogen-III synthase: hemD (O3O_00480).
7. Uroporphyrinogen III => Coproporphyrinogen III. Uroporphyrinogen III <=> Coproporphyrinogen III + 4 CO2 (R03197, EC 4.1.1.37). Catalysed by uroporphyrinogen decarboxylase: hemE (O3O_01475).
8. Coproporphyrinogen III => Protoporphyrinogen IX. Coproporphyrinogen III + Oxygen <=> Protoporphyrinogen IX + 2 CO2 + 2 H2O (R03220, EC 1.3.3.3). Catalysed by coproporphyrinogen III oxidase: O3O_18425. Alternatively: Coproporphyrinogen III + 2 S-Adenosyl-L-methionine <=> Protoporphyrinogen IX + 2 CO2 + 2 L-Methionine + 2 5'-Deoxyadenosine (R06895, EC 1.3.98.3). Catalysed by oxygen-independent coproporphyrinogen III oxidase: O3O_00785.
9. Protoporphyrinogen IX => Protoporphyrin. Protoporphyrinogen IX + 3 Quinone <=> Protoporphyrin + 3 Hydroquinone (R09489, EC 1.3.5.3). Catalysed by menaquinone-dependent protoporphyrinogen oxidase: hemG (O3O_00720).
10. Protoporphyrin => Heme. Protoporphyrin + Fe2+ <=> Heme + 2 H+ (R00310, EC 4.98.1.1). Catalysed by protoporphyrin/coproporphyrin ferrochelatase: hemH (O3O_06180).

[Reaction sequence 2]
1. L-Glutamyl-tRNA(Glu) => (S)-4-Amino-5-oxopentanoate. Reaction R04109 (hemA), as in step 2 of reaction sequence 1.
2. (S)-4-Amino-5-oxopentanoate => 5-Aminolevulinate. Reaction R02272 (O3O_04590), as in step 3 of reaction sequence 1.
3. 5-Aminolevulinate => Porphobilinogen. Reaction R00036 (O3O_05650), as in step 4 of reaction sequence 1.
4. Porphobilinogen => Hydroxymethylbilane. Reaction R00084 (hemC), as in step 5 of reaction sequence 1.
5. Hydroxymethylbilane => Uroporphyrinogen III. Reaction R03165 (hemD), as in step 6 of reaction sequence 1.
6. Uroporphyrinogen III => Precorrin 2. 2 S-Adenosyl-L-methionine + Uroporphyrinogen III <=> 2 S-Adenosyl-L-homocysteine + Precorrin 2 (R03194, EC 2.1.1.107). Catalysed by uroporphyrin-III C-methyltransferase / precorrin-2 dehydrogenase / sirohydrochlorin ferrochelatase: cysG (O3O_23425); uroporphyrin-III C-methyltransferase: O3O_00475.
7. Precorrin 2 => Sirohydrochlorin. Precorrin 2 + NAD+ <=> Sirohydrochlorin + NADH + H+ (R03947, EC 1.3.1.76). Catalysed by uroporphyrin-III C-methyltransferase / precorrin-2 dehydrogenase / sirohydrochlorin ferrochelatase: cysG.
8. Sirohydrochlorin => Siroheme. Siroheme + 2 H+ <=> Fe2+ + Sirohydrochlorin (R02864, EC 4.99.1.4). Catalysed by uroporphyrin-III C-methyltransferase / precorrin-2 dehydrogenase / sirohydrochlorin ferrochelatase: cysG.

[Reaction sequence 3 (genes listed for only part of it)]
1. Cob(II)yrinate a,c diamide => Adenosyl cobyrinate a,c diamide. 2 ATP + 2 Cob(II)yrinate a,c diamide + [Reduced NADPH---hemoprotein reductase] <=> 2 Triphosphate + 2 Adenosyl cobyrinate a,c diamide + [Oxidized NADPH---hemoprotein reductase] (R12184, EC 2.5.1.17). Catalysed by cob(I)alamin adenosyltransferase: O3O_11625.
2. Adenosyl cobyrinate a,c diamide => Adenosyl cobyrinate hexaamide. Reaction R05225. No gene is listed for this step.
3. Adenosyl cobyrinate hexaamide => Adenosyl cobinamide. Reaction R07302. No gene is listed for this step.
4. Adenosyl cobinamide => Adenosyl cobinamide phosphate. Adenosyl cobinamide + ATP <=> Adenosyl cobinamide phosphate + ADP (R05221, EC 2.7.1.156). Catalysed by adenosylcobinamide kinase / adenosylcobinamide-phosphate guanylyltransferase: cobU (O3O_16020). Alternatively: Adenosyl cobinamide + GTP <=> Adenosyl cobinamide phosphate + GDP (R06558, EC 2.7.1.156). Catalysed by adenosylcobinamide kinase / adenosylcobinamide-phosphate guanylyltransferase: cobU.
5. Adenosyl cobinamide phosphate => Adenosine-GDP-cobinamide. Adenosyl cobinamide phosphate + GTP <=> Adenosine-GDP-cobinamide + Diphosphate (R05222, EC 2.7.7.62). Catalysed by adenosylcobinamide kinase / adenosylcobinamide-phosphate guanylyltransferase: cobU.
6. New starting compound: Dimethylbenzimidazole => N1-(5-Phospho-alpha-D-ribosyl)-5,6-dimethylbenzimidazole. Nicotinate D-ribonucleotide + Dimethylbenzimidazole <=> Nicotinate + N1-(5-Phospho-alpha-D-ribosyl)-5,6-dimethylbenzimidazole + H+ (R04148, EC 2.4.2.21). Catalysed by nicotinate-nucleotide--dimethylbenzimidazole phosphoribosyltransferase: cobT (O3O_16010).
7. N1-(5-Phospho-alpha-D-ribosyl)-5,6-dimethylbenzimidazole => alpha-Ribazole. N1-(5-Phospho-alpha-D-ribosyl)-5,6-dimethylbenzimidazole + H2O <=> alpha-Ribazole + Orthophosphate (R04594, EC 3.1.3.73). Catalysed by alpha-ribazole phosphatase: O3O_06895.
8. Adenosine-GDP-cobinamide + alpha-Ribazole => Cobamide coenzyme. Cobamide coenzyme + GMP <=> Adenosine-GDP-cobinamide + alpha-Ribazole (R05223, EC 2.7.8.26). Catalysed by adenosylcobinamide-GDP ribazoletransferase: cobS (O3O_16015).

[Further reactions]
* Coproporphyrin III => Fe-coproporphyrin III. Fe-coproporphyrin III + 2 H+ <=> Coproporphyrin III + Fe2+ (R11329, EC 4.99.1.9). Catalysed by protoporphyrin/coproporphyrin ferrochelatase: hemH.
* Cob(I)yrinate a,c diamide => Adenosyl cobyrinate a,c diamide. Cob(I)yrinate a,c diamide + ATP <=> Adenosyl cobyrinate a,c diamide + Triphosphate (R05220, EC 2.5.1.17). Catalysed by cob(I)alamin adenosyltransferase: O3O_11625.
* Uroporphyrinogen I => Coproporphyrinogen I. Uroporphyrinogen I <=> Coproporphyrinogen I + 4 CO2 (R04972, EC 4.1.1.37). Catalysed by uroporphyrinogen decarboxylase: hemE.
* Fe2+ => Fe3+. Oxygen + 4 Fe2+ + 4 H+ <=> 4 Fe3+ + 2 H2O (R00078, EC 1.16.3.1). Catalysed by bacterioferritin: O3O_23265.
* Bilirubin beta-diglucuronide => D-Urobilinogen. Bilirubin beta-diglucuronide + 2 H2O + 3 Reduced acceptor <=> D-Urobilinogen + 2 D-Glucuronate + 3 Acceptor (R04979, EC 3.2.1.31). Catalysed by beta-glucuronidase: O3O_13485.
* Heme => Heme O. Heme + H2O + trans,trans-Farnesyl diphosphate <=> Heme O + Diphosphate (R07411, EC 2.5.1.141). Catalysed by heme o synthase: O3O_05945.
* Cob(I)alamin => Cobamide coenzyme. ATP + Cob(I)alamin <=> Triphosphate + Cobamide coenzyme (R01492, EC 2.5.1.154, 2.5.1.17). Catalysed by ethanolamine utilization cobalamin adenosyltransferase: O3O_18495; cob(I)alamin adenosyltransferase: O3O_11625.
* Cobinamide => Adenosyl cobinamide. ATP + Cobinamide <=> Triphosphate + Adenosyl cobinamide (R07268, EC 2.5.1.17). Catalysed by cob(I)alamin adenosyltransferase: O3O_11625.

Name of this pathway: Porphyrin metabolism - Escherichia coli O104:H4 2009EL-2071 (EAEC)
KEGG pathway eso00860
Class: Metabolism > Metabolism of cofactors and vitamins

[Modules complete in this genome]
* Heme biosynthesis, plants and bacteria, glutamate => heme (M00121)
* Siroheme biosynthesis, glutamyl-tRNA => siroheme (M00846)
